One subsystem of Rhodobacter sphaeroides ATCC 17029 (jmcamza/biotech-strains-gems), a genome-scale metabolic model of Cereibacter sphaeroides ATCC 17029: 4 reactions and 6 genes.
The model file names no subsystems; reactions are grouped by the subsystem or pathway that their identifiers have in BiGG, VMH, KEGG or MetaCyc, so a group may be only a fragment of its pathway.

1. Lacaldehyde reductase (R-propane-1,2-diol forming), EC 1.1.1.77
   H+ + D-Lactaldehyde + NADH <-> (R)-Propane-1,2-diol + NAD+  (cytosol)
   Genes: WP_011842053.1

2. Methylglyoxal synthase, EC 4.2.3.3
   Dihydroxyacetone phosphate -> Methylglyoxal + Phosphate  (cytosol)
   Genes: WP_011841357.1 (can also be spontaneous)

3. Aldose reductase (methylglyoxal), EC 1.1.1.-
   H+ + Methylglyoxal + NADPH -> Acetol + NADP+  (cytosol)
   Genes: WP_002723784.1 or WP_011840731.1

4. Lactoylglutathione lyase, EC 4.4.1.5
   Reduced glutathione + Methylglyoxal -> (R)-S-Lactoylglutathione  (cytosol)
   Genes: WP_002723847.1 or WP_009565556.1

Subsystem: Methylglyoxal Metabolism